One subsystem of 486.156 (emmamglass/ProbioticsAndWomensHealth), a genome-scale metabolic model of Neisseria lactamica: 20 reactions and 17 genes.
The model file names no subsystems; reactions are grouped by the subsystem or pathway that their identifiers have in BiGG, VMH, KEGG or MetaCyc, so a group may be only a fragment of its pathway.
Gene identifiers with a prefix, such as vei:Veis_0353, appear to be sequence matches in KEGG and can belong to other species.

reaction | equation | compartment | EC | gene rule | PMID
4-Guanidinobutanamide amidohydrolase | 4-Guanidinobutanamide + H2O → 4-Guanidinobutanoate + NH3 | cytosol | 3.5.1.4 | vei:Veis_0353 | -
Urea-1-carboxylate amidohydrolase | Allophanate + H2O + 3 H+ → 2 CO2 + 2 NH3 | cytosol | 3.5.1.54 | ndp:E2C04_14660 | -
L-erythro-4-Hydroxyglutamate:2-oxoglutarate aminotransferase | (2S,4R)-2-amino-4-hydroxypentanedioate + 2-Oxoglutarate ⇌ (2R)-2-hydroxy-4-oxopentanedioate + L-Glutamate | cytosol | 2.6.1.1, 2.6.1.23 | nla:NLA_17000 | -
2-N-acetyl-L-ornithine:L-glutamate N-acetyltransferase | N-Acetylornithine + L-Glutamate ⇌ Ornithine + N-Acetyl-L-glutamate | cytosol | 2.3.1.35 | nla:NLA_19460 | -
Carbamoyl-phosphate:L-ornithine carbamoyltransferase | Ornithine + Carbamoylphosphate → Phosphate + H+ + Citrulline | cytosol | 2.1.3.3 | nla:NLA_7100 | -
ACETYLGLUTKIN-RXN | N-Acetyl-L-glutamate + ATP ⇌ n-acetylglutamyl-phosphate + ADP | cytosol | 2.7.2.8 | nla:NLA_9590 | -
N-Acetyl-G-Glutamyl-Phosphate Reductase, Irreversible, Mitochondrial | NADPH + H+ + n-acetylglutamyl-phosphate ⇌ 2-Acetamido-5-oxopentanoate + NADP + Phosphate | cytosol | 1.2.1.38 | nla:NLA_17200 | -
2-N-acetyl-L-ornithine:2-oxoglutarate 5-aminotransferase | 2-Oxoglutarate + N-Acetylornithine ⇌ L-Glutamate + 2-Acetamido-5-oxopentanoate | cytosol | 2.6.1.11 | nla:NLA_12150 | -
Amino-Acid N-Acetyltransferase | Acetyl-CoA + L-Glutamate → CoA + H+ + N-Acetyl-L-glutamate | cytosol | 2.3.1.1 | nla:NLA_19460 or nmw:NMAA_0274 | -
ATP-L-glutamate 5-phosphotransferase | ATP + L-Glutamate ⇌ L-Glutamyl 5-phosphate + ADP | cytosol | 2.7.2.11 | nla:NLA_9540 | -
Glutamate-5-Semialdehyde Dehydrogenase, Glyoxysome | NADPH + H+ + L-Glutamyl 5-phosphate → L-Glutamate5-semialdehyde + NADP + Phosphate | cytosol | 1.2.1.41 | nla:NLA_9530 | -
L-Glutamate 5-semialdehyde:NAD+ oxidoreductase | H2O + NAD + L-Glutamate5-semialdehyde ⇌ NADH + L-Glutamate + 2 H+ | cytosol | 1.2.1.88, 1.5.1.12 | nla:NLA_4520 | -
1-pyrroline-5-carboxylate reductase | L-Proline + NADP ⇌ 1-Pyrroline-5-carboxylate + NADPH + 2 H+ | cytosol | 1.5.1.2 | nmq:NMBM04240196_0058 or aka:TKWG_11425 | -
1-pyrroline-5-carboxylate reductase | NAD + L-Proline ⇌ NADH + 2 H+ + 1-Pyrroline-5-carboxylate | cytosol | 1.5.1.2 | nmq:NMBM04240196_0058 or aka:TKWG_11425 | -
HPROa | trans-4-Hydroxy-L-proline + NAD ⇌ 3-Hydroxy-L-1-pyrroline-5-carboxylate + NADH + 2 H+ | cytosol | 1.5.1.2 | nmq:NMBM04240196_0058 or aka:TKWG_11425 | -
L-hydroxyproline dehydrogenase (NADP) | NADP + trans-4-Hydroxy-L-proline ⇌ NADPH + 2 H+ + 3-Hydroxy-L-1-pyrroline-5-carboxylate | cytosol | 1.5.1.2 | nmq:NMBM04240196_0058 or aka:TKWG_11425 | -
L-erythro-4-Hydroxyglutamate:NAD+ oxidoreductase | 4-Hydroxy-L-glutamate + NADH + 2 H+ ⇌ L-4-Hydroxyglutamatesemialdehyde + H2O + NAD | cytosol | 1.5.1.12, 1.5.99.8 | nla:NLA_4520 | -
Creatinine iminohydrolase | Creatinine + H2O + H+ ⇌ N-Methylhydantoin + NH3 | cytosol | 3.5.4.1, 3.5.4.21 | nma:NMA1129 | -
rxn05124 | gamma-L-Glutamylputrescine + H2O + O2 → gamma-glutamyl-gamma-butyraldehyde + NH3 + H2O2 | cytosol | 1.4.3.-, 1.4.3.M3 | nla:NLA_16190 | -
N-Acetylputrescine:oxygen | N-Acetylputrescine + H2O + O2 → N4-Acetylaminobutanal + NH3 + H2O2 | cytosol | 1.4.3.4 | bgz:XH91_30775 | -

Subsystem: Arginine and proline metabolism